HEME SYNTHESIS in an organism or community that the file does not name
Subsystem of iCHO1766 (KontoravdiLab/Bilevel-strain-design), a genome-scale metabolic model of an organism or community that the file does not name. It holds 11 reactions and 8 genes.

reaction | equation | compartment | EC | gene rule | PMID
PPBNGS: porphobilinogen synthase | 2 5-Amino-4-oxopentanoate => proton + 2 H2O + Porphobilinogen | cytosol | 4.2.1.24 | 100752314 | -
HMBS: hydroxymethylbilane synthase | H2O + 4 Porphobilinogen => 4 Ammonium + Hydroxymethylbilane | cytosol | 2.5.1.61, 4.3.1.8 | 100757819 | -
UPP3S: uroporphyrinogen-III synthase | Hydroxymethylbilane => H2O + Uroporphyrinogen III | cytosol | 4.2.1.75 | 100757472 | -
UPPDC1: uroporphyrinogen decarboxylase (uroporphyrinogen III) | 4 proton + Uroporphyrinogen III => 4 CO2 + Coproporphyrinogen III | cytosol | 4.1.1.37 | 100753284 | -
CPPPGO: coproporphyrinogen oxidase (O2 required) | O2 + 2 proton + Coproporphyrinogen III => 2 H2O + 2 CO2 + Protoporphyrinogen IX | cytosol | 1.3.3.3 | 100772187 | -
PPPG9tm: protoporphyrinogen IX mitochondrial transport | Protoporphyrinogen IX [cytosol] <=> Protoporphyrinogen IX [mitochondrion] | several | - | - | -
PPPGOm: protoporphyrinogen oxidase, mitochondrial | 3 O2 + 2 Protoporphyrinogen IX => 6 H2O + 2 Protoporphyrin | mitochondrion | 1.3.3.4 | 100767777 | -
FCLTm: Ferrochelatase, mitochondrial | Protoporphyrin + Fe2+ => 2 proton + Protoheme | mitochondrion | 4.99.1.1 | 100764152 | -
FE3R2e: Fe(III) reduction (ascorbate) | L-ascorbate + 2 Fe3+ => 2 proton + 2 Fe2+ + dehydroascorbic acid | extracellular space | - | 100767807 | -
5AOPtm: 5-Aminolevulinate mitochondrial transport | 5-Amino-4-oxopentanoate [cytosol] <=> 5-Amino-4-oxopentanoate [mitochondrion] | several | - | - | -
RE3051C: RE3051 | coproporphyrinogen I(4-) <=> 6 proton + Coproporphyrin I | cytosol | - | - | -